One subsystem of output_orthofinder_from_HS (PaulineGHG/aucomana), a genome-scale metabolic model of an organism or community that the file does not name: 3 reactions and 3 genes.

1. prolipoprotein diacylglyceryl transferase
   an L-1-phosphatidyl-sn-glycerol + a [prolipoprotein]-L-cysteine -> sn-glycerol 1-phosphate + H+ + a [prolipoprotein]-S-1,2-diacyl-sn-glyceryl-L-cysteine  (cytosol)
   Genes: EC042_3025

2. signal peptidase II
   a [prolipoprotein]-S-1,2-diacyl-sn-glyceryl-L-cysteine + H2O -> an (S-diacyl-sn-glyceryl)-L-cysteinyl-[apolipoprotein] + a lipoprotein signal peptide  (cytosol)
   Genes: EC042_0029

3. apolipoprotein N-acyltransferase
   an (S-diacyl-sn-glyceryl)-L-cysteinyl-[apolipoprotein] + a phosphoglyceride -> an N-acyl-(S-diacyl-sn-glyceryl)-L-cysteinyl-[lipoprotein] + a 1-lyso-phospholipid + H+  (cytosol)
   Genes: EC042_0692

Subsystem: lipoprotein posttranslational modification